# Cardiolipin Biosynthesis CL(22:6(4Z,7Z,10Z,13Z,16Z,19Z)/18:0/18:2(9Z,12Z)/22:5(7Z,10Z,13Z,16Z,19Z)) (SMP0319667)

Organism: Mus musculus
Category: Metabolite Pathway / Metabolic

## Summary
Cardiolipin (CL) is an important component of the inner mitochondrial membrane where it constitutes about 20% of the total lipid composition. It is essential for the optimal function of numerous enzymes that are involved in mitochondrial energy metabolism (Wikipedia). Cardiolipin biosynthesis occurs mainly in the mitochondria, but there also exists an alternative synthesis route for CDP-diacylglycerol that takes place in the endoplasmic reticulum. This second route may supplement this pathway. All membrane-localized enzymes are coloured dark green in the image. First, dihydroxyacetone phosphate (or glycerone phosphate) from glycolysis is used by the cytosolic enzyme glycerol-3-phosphate dehydrogenase [NAD(+)] to synthesize sn-glycerol 3-phosphate. Second, the mitochondrial outer membrane enzyme glycerol-3-phosphate acyltransferase esterifies an acyl-group to the sn-1 position of sn-glycerol 3-phosphate to form 1-acyl-sn-glycerol 3-phosphate (lysophosphatidic acid or LPA). Third, the enzyme 1-acyl-sn-glycerol-3-phosphate acyltransferase converts LPA into phosphatidic acid (PA or 1,2-diacyl-sn-glycerol 3-phosphate) by esterifying an acyl-group to the sn-2 position of the glycerol backbone. PA is then transferred to the inner mitochondrial membrane to continue cardiolipin synthesis. Fourth, magnesium-dependent phosphatidate cytidylyltransferase catalyzes the conversion of PA into CDP-diacylglycerol. Fifth, CDP-diacylglycerol--glycerol-3-phosphate 3-phosphatidyltransferase synthesizes phosphatidylglycerophosphate (PGP). Sixth, phosphatidylglycerophosphatase and protein-tyrosine phosphatase dephosphorylates PGP to form phosphatidylglycerol (PG). Last, cardiolipin synthase catalyzes the synthesis of cardiolipin by transferring a phosphatidyl group from a second CDP-diacylglycerol to PG. It requires a divalent metal cation cofactor.

## References
PMID 3027100, PMID 3755721, PMID 3015943, PMID 1721057, PMID 16682971, PMID 16141072